One subsystem of Path2Models BMID000000142342, a genome-scale metabolic model of Lactobacillus helveticus (strain H10): 1 reaction and 1 gene.
The model assigns no subsystems; reactions are grouped by the KEGG pathway of their KEGG reaction, so a group may be only a fragment of its pathway. Arrows are two-way because the pipeline did not curate directions.

1. butanoyl-CoA:acetyl-CoA C-butanoyltransferase, EC 2.3.1.155, 2.3.1.16, 2.3.1.9
   CoA + 3-oxohexanoyl-CoA ⇌ acetyl-CoA(4-) + butanoyl-CoA  (intracellular)
   Genes: LBHH_1491

Subsystem: Fatty acid elongation